One subsystem of AGORA2 Escherichia coli KTE227, a genome-scale metabolic model of Escherichia coli KTE227, version 2.01: 3 reactions and 7 genes.

1. Superoxide Dismutase, EC 1.15.1.1
   2 H+ + 2 superoxide -> Hydrogen peroxide + O2  (cytosol)
   Genes: A17S_RS21670 or (A17S_RS10820 or WP_000007283.1) or A17S_RS10865

2. hydrogen peroxide reductase (thioredoxin), EC 1.11.1.7
   Hydrogen peroxide + Reduced thioredoxin -> 2 H2O + Oxidized thioredoxin  (cytosol)
   Genes: A17S_RS22370

3. Hydrogen-Peroxide:Hydrogen-Peroxide Oxidoreductase Ec:1.11.1.6
   2 Hydrogen peroxide -> 2 H2O + O2  (cytosol)
   Genes: (A17S_RS21285 or A17S_RS10455) or (A17S_RS21285 or A17S_RS10455)

Subsystem: ROS detoxification